One subsystem of Lactobacillus paralimentarius strain KACC 12383 (Tjmoutinho/Lactobacillus), a genome-scale metabolic model of Companilactobacillus paralimentarius: 3 reactions and 2 genes.
The model file names no subsystems; reactions are grouped by the subsystem or pathway that their identifiers have in BiGG, VMH, KEGG or MetaCyc, so a group may be only a fragment of its pathway.

1. (S)-malate hydro-lyase (fumarate-forming), EC 4.2.1.2
   L-Malate <=> H2O + Fumarate  (cytosol)
   Genes: 83526_._5_._peg_._543

2. 3-Carboxy-1-hydroxypropyl-ThPP:lipoamde, EC 1.2.4.2
   Lipoamide + 3-Carboxy-1-hydroxypropyl-ThPP <=> TPP + S-Succinyldihydrolipoamide  (cytosol)
   Genes: 83526_._5_._peg_._809

3. 2-Oxoglutarate:Thiamin diphosphate 2-oxidoreductase(decarboxylating, EC 1.2.4.2
   2-Oxoglutarate + TPP + H+ => CO2 + 3-Carboxy-1-hydroxypropyl-ThPP  (cytosol)
   Genes: 83526_._5_._peg_._809

Genes: 83526_._5_._peg_._809, 83526_._5_._peg_._543

Subsystem: Citrate cycle (TCA cycle)